Lysine biosynthesis - Tetragenococcus halophilus YJ1
KEGG pathway tey00300
Organism: Tetragenococcus halophilus YJ1 (Prokaryotes > Bacteria > Bacilli > Tetragenococcus)
Derived from the reference map by orthology, which does not show that the pathway is active here.
Class: Metabolism > Amino acid metabolism

## Lysine biosynthesis, succinyl-DAP pathway, aspartate => lysine (module M00016, partly present)
1) L-Aspartate => 4-Phospho-L-aspartate. ATP + L-Aspartate <=> ADP + 4-Phospho-L-aspartate (R00480, EC 2.7.2.4). Catalysed by aspartate kinase: GLW17_03620.
2) 4-Phospho-L-aspartate => L-Aspartate 4-semialdehyde. L-Aspartate 4-semialdehyde + Orthophosphate + NADP+ <=> 4-Phospho-L-aspartate + NADPH + H+ (R02291, EC 1.2.1.11). Catalysed by aspartate-semialdehyde dehydrogenase: GLW17_05420.
3) L-Aspartate 4-semialdehyde => (2S,4S)-4-Hydroxy-2,3,4,5-tetrahydrodipicolinate. L-Aspartate 4-semialdehyde + Pyruvate <=> (2S,4S)-4-Hydroxy-2,3,4,5-tetrahydrodipicolinate + H2O (R10147, EC 4.3.3.7). Catalysed by 4-hydroxy-tetrahydrodipicolinate synthase: GLW17_09460.
4) (2S,4S)-4-Hydroxy-2,3,4,5-tetrahydrodipicolinate => 2,3,4,5-Tetrahydrodipicolinate. 2,3,4,5-Tetrahydrodipicolinate + NAD+ + H2O <=> (2S,4S)-4-Hydroxy-2,3,4,5-tetrahydrodipicolinate + NADH + H+ (R04198, EC 1.17.1.8). Catalysed by 4-hydroxy-tetrahydrodipicolinate reductase: GLW17_09455. Alternatively: 2,3,4,5-Tetrahydrodipicolinate + NADP+ + H2O <=> (2S,4S)-4-Hydroxy-2,3,4,5-tetrahydrodipicolinate + NADPH + H+ (R04199, EC 1.17.1.8). Catalysed by 4-hydroxy-tetrahydrodipicolinate reductase: GLW17_09455.
5) 2,3,4,5-Tetrahydrodipicolinate => N-Succinyl-2-L-amino-6-oxoheptanedioate. Succinyl-CoA + 2,3,4,5-Tetrahydrodipicolinate + H2O <=> CoA + N-Succinyl-2-L-amino-6-oxoheptanedioate (R04365, EC 2.3.1.117). Catalysed by 2,3,4,5-tetrahydropyridine-2,6-dicarboxylate N-succinyltransferase: dapD (GLW17_09450).
6) N-Succinyl-2-L-amino-6-oxoheptanedioate <=> N-Succinyl-LL-2,6-diaminoheptanedioate. Reaction R04475. No gene is listed for this step.
7) N-Succinyl-LL-2,6-diaminoheptanedioate => LL-2,6-Diaminoheptanedioate. N-Succinyl-LL-2,6-diaminoheptanedioate + H2O <=> Succinate + LL-2,6-Diaminoheptanedioate (R02734, EC 3.5.1.18). Catalysed by succinyl-diaminopimelate desuccinylase: GLW17_00050, GLW17_00210.
8) LL-2,6-Diaminoheptanedioate <=> meso-2,6-Diaminoheptanedioate (R02735, EC 5.1.1.7). Catalysed by diaminopimelate epimerase: GLW17_09475.
9) meso-2,6-Diaminoheptanedioate => L-Lysine. meso-2,6-Diaminoheptanedioate <=> L-Lysine + CO2 (R00451, EC 4.1.1.20). Catalysed by diaminopimelate decarboxylase: lysA (GLW17_09470).

## Further reactions
N-Acetyl-L-2-amino-6-oxopimelate => N6-Acetyl-LL-2,6-diaminoheptanedioate. N6-Acetyl-LL-2,6-diaminoheptanedioate + 2-Oxoglutarate <=> N-Acetyl-L-2-amino-6-oxopimelate + L-Glutamate (R04467, EC 2.6.1.-). Catalysed by aminotransferase: GLW17_10140.
UDP-N-acetylmuramoyl-L-alanyl-gamma-D-glutamyl-meso-2,6-diaminopimelate => UDP-N-acetylmuramoyl-L-alanyl-D-glutamyl-6-carboxy-L-lysyl-D-alanyl-D-alanine. ATP + UDP-N-acetylmuramoyl-L-alanyl-gamma-D-glutamyl-meso-2,6-diaminopimelate + D-Alanyl-D-alanine <=> ADP + Orthophosphate + UDP-N-acetylmuramoyl-L-alanyl-D-glutamyl-6-carboxy-L-lysyl-D-alanyl-D-alanine (R04617, EC 6.3.2.10). Catalysed by UDP-N-acetylmuramoyl-tripeptide--D-alanyl-D-alanine ligase: murF (GLW17_05985).
L-Homoserine <=> L-Aspartate 4-semialdehyde. L-Homoserine + NAD+ <=> L-Aspartate 4-semialdehyde + NADH + H+ (R01773, EC 1.1.1.3). Catalysed by homoserine dehydrogenase: GLW17_02480.
L-Homoserine <=> L-Aspartate 4-semialdehyde. L-Homoserine + NADP+ <=> L-Aspartate 4-semialdehyde + NADPH + H+ (R01775, EC 1.1.1.3). Catalysed by homoserine dehydrogenase: GLW17_02480.
